Pathway: DNA replication - Lacticaseibacillus paracasei subsp. paracasei 8700:2
KEGG pathway lpi03030
Organism: Lacticaseibacillus paracasei subsp. paracasei 8700:2 (Prokaryotes > Bacteria > Bacilli > Lacticaseibacillus)
Derived from the reference map by orthology, which does not show that the pathway is active here.
Class: Genetic Information Processing > Replication and repair

Genes:
* LBPG_00179: DNA-directed DNA polymerase III [K02342; EC 2.7.7.7]
* LBPG_00854: DNA polymerase III [K02342; EC 2.7.7.7]
* LBPG_00473: DNA-directed DNA polymerase III [K02337; EC 2.7.7.7]
* LBPG_00260: DNA polymerase III polC-type [K03763; EC 2.7.7.7]
* LBPG_02182: DNA-directed DNA polymerase III [K02343; EC 2.7.7.7]
* LBPG_02176: DNA-directed DNA polymerase III [K02341; EC 2.7.7.7]
* LBPG_00505: DNA-directed DNA polymerase subunit III [K02340; EC 2.7.7.7]
* LBPG_01539: DNA-directed DNA polymerase III [K02338; EC 2.7.7.7]
* LBPG_01657: replicative DNA helicase C [K02314; EC 5.6.2.3]
* LBPG_00329: DNA primase [K02316; EC 2.7.7.101]
* LBPG_01546: single-stranded DNA-binding protein [K03111]
* LBPG_01548: single-stranded DNA-binding protein [K03111]
* LBPG_00211: single-stranded DNA-binding protein [K03111]
* LBPG_01212: ribonuclease HI [K03469; EC 3.1.26.4]
* LBPG_00367: cell wall enzyme ebsB [K03469; EC 3.1.26.4]
* LBPG_00432: ribonuclease HII [K03470; EC 3.1.26.4]
* LBPG_00987: DNA polymerase I [K02335; EC 2.7.7.7]
* LBPG_00759: DNA ligase [K01972; EC 6.5.1.2]
